One subsystem of AGORA2 Staphylococcus aureus M0622, a genome-scale metabolic model of Staphylococcus aureus M0622, version 2.01: 8 reactions and 5 genes.

1. 1-deoxy-D-xylulose 5-phosphate synthase, EC 4.1.3.37
   Glyceraldehyde 3-phosphate + proton + Pyruvate → Carbon dioxide + 1-deoxy-D-xylulose 5-phosphate  (cytosol)

2. geranylgeranyltranstransferase, EC 2.5.1.81
   2-trans,6-trans,10-trans-geranylgeranyl diphosphate(3-) + Isopentenyl diphosphate → all-trans-Pentaprenyl diphosphate + Diphosphate  (cytosol)
   Genes: U33_RS10800 or U33_RS10810

3. trans-pentaprenyltranstransferase, EC 2.5.1.90
   Isopentenyl diphosphate + all-trans-Pentaprenyl diphosphate → all-trans-Hexaprenyl diphosphate + Diphosphate  (cytosol)
   Genes: U33_RS10800 or U33_RS10810

4. trans-hexaprenyltranstransferase, EC 2.5.1.30
   all-trans-Hexaprenyl diphosphate + Isopentenyl diphosphate → all-trans-Heptaprenyl diphosphate + Diphosphate  (cytosol)
   Genes: U33_RS10810 and U33_RS10800

5. all-trans-Heptaprenyltransferase, EC 2.5.1.90
   all-trans-Heptaprenyl diphosphate + Isopentenyl diphosphate → all-trans-Octaprenyl diphosphate + Diphosphate  (cytosol)

6. 2-C-methyl-D-erythritol 4-phosphate cytidylyltransferase, EC 2.7.7.60
   2-C-methyl-D-erythritol 4-phosphate + CTP + proton → 4-(cytidine 5-diphospho)-2-C-methyl-D-erythritol + Diphosphate  (cytosol)
   Genes: U33_RS05040 or U33_RS05020

7. 4-(cytidine 5-diphospho)-2-C-methyl-D-erythritol kinase, EC 2.7.1.148
   4-(cytidine 5-diphospho)-2-C-methyl-D-erythritol + ATP → 2-phospho-4-(cytidine 5-diphospho)-2-C-methyl-D-erythritol + ADP + proton  (cytosol)
   Genes: U33_RS06095

8. prenyl transferase, EC 2.5.1.30
   Farnesyl diphosphate + 4 Isopentenyl diphosphate → all-trans-Heptaprenyl diphosphate + 4 Diphosphate  (cytosol)

Genes: U33_RS06095, U33_RS10800, U33_RS10810, U33_RS05040, U33_RS05020

Subsystem: Terpenoid backbone biosynthesis